Organism: Bos taurus
Category: Metabolite Pathway / Metabolic
Propagated by homology from SMP0036912

## Reactions among these elements
1. Dihydroxyacetone phosphate + NADH => Glycerol 3-phosphate + NAD; catalysed by Glycerol-3-phosphate dehydrogenase [NAD(+)], cytoplasmic (GPD1)
2. Erucoyl-CoA + Glycerol 3-phosphate => Coenzyme A + LysoPA(22:1(13Z)/0:0); catalysed by Glycerol-3-phosphate acyltransferase (GNPAT)
3. LysoPA(22:1(13Z)/0:0) + Nervonoyl-CoA => Coenzyme A + PA(22:1(13Z)/24:1(15Z)); catalysed by 1-Acyl-sn-glycerol-3-phosphate acyltransferase (AGPAT1)
4. PA(22:1(13Z)/24:1(15Z)) + Water => DG(22:1(13Z)/24:1(15Z)/0:0) + Phosphate; catalysed by Phosphatidate phosphatase
5. DG(22:1(13Z)/24:1(15Z)/0:0) + Dihomo-γ-Linolenoyl-CoA => TG(22:1(13Z)/24:1(15Z)/20:3(8Z,11Z,14Z)) + Coenzyme A; catalysed by Diacylglycerol O-acyltransferase

## Proteins
Glycerol-3-phosphate dehydrogenase [NAD(+)], cytoplasmic (GPD1, Q5EA88)

## Metabolites
Coenzyme A; DG(22:1(13Z)/24:1(15Z)/0:0); Dihomo-γ-Linolenoyl-CoA; Dihydroxyacetone phosphate; Erucoyl-CoA; Glycerol 3-phosphate; Hydrogen Ion; LysoPA(22:1(13Z)/0:0); NAD; NADH; Nervonoyl-CoA; PA(22:1(13Z)/24:1(15Z)); Phosphate; TG(22:1(13Z)/24:1(15Z)/20:3(8Z,11Z,14Z)); Water

## Summary
A triglyceride (TG, triacylglycerol, TAG, or triacylglyceride) is an ester derived from glycerol and three fatty acids. Triglycerides are the main constituents of body fat in humans and other animals, as well as vegetable fat. They are also present in the blood to enable the bidirectional transference of adipose fat and blood glucose from the liver, and are a major component of human skin oils. (Wikipedia) De novo biosynthesis of triglycerides is also known as the phosphatidic acid pathway, and it is mainly associated with the liver and adipose tissue. All membrane-localized enzymes are coloured dark green in the image. First, dihydroxyacetone phosphate (or glycerone phosphate) from glycolysis is used by the cytosolic enzyme glycerol-3-phosphate dehydrogenase [NAD(+)] to synthesize sn-glycerol 3-phosphate. Second, the mitochondrial outer membrane enzyme glycerol-3-phosphate acyltransferase esterifies an acyl-group to the sn-1 position of sn-glycerol 3-phosphate to form 1-acyl-sn-glycerol 3-phosphate (lysophosphatidic acid or LPA). The next three steps are localized to the endoplasmic reticulum membrane. The enzyme 1-acyl-sn-glycerol-3-phosphate acyltransferase converts LPA into phosphatidic acid (1,2-diacyl-sn-glycerol 3-phosphate) by esterifying an acyl-group to the sn-2 position of the glycerol backbone. Next, magnesium-dependent phosphatidate phosphatase catalyzes the conversion of phosphatidic acid into diacylglycerol. Last, the enzyme diacylglycerol O-acyltransferase synthesizes triacylglycerol from diacylglycerol and a fatty acyl-CoA.

## References
PMID 16305752, PMID 16276094, PMID 11860120, PMID 19393038, PMID 11827942, PMID 12077321

Pathway: De Novo Triacylglycerol Biosynthesis TG(22:1(13Z)/24:1(15Z)/20:3(8Z,11Z,14Z)) (SMP0161794)